AGORA2 Helicobacter pylori G27: Propanoate metabolism
Organism: Helicobacter pylori G27
6 reactions and 8 genes.
Reactions are grouped by the subsystem they have in other AGORA2 strains.

reaction | equation | compartment | EC | gene rule | PMID
Acetate Coenzyme A Ligase (ADP-Forming) | ATP + Coenzyme A + Propionate -> ADP + hydrogenphosphate + Propanoyl-CoA | cytoplasm | 6.2.1.13 | (HPG27_RS02025 or WP_001175481.1) and unknown gene | -
S 2 Methyl 3 oxopropanoyl CoA pyruvate carboxyltransferase | (S)-methylmalonyl-CoA(5-) + Pyruvate <-> Oxaloacetate + Propanoyl-CoA | cytoplasm | - | HPG27_RS01840 or WP_001124613.1 | -
Malonyl CoA pyruvate carboxytransferase | Malonyl-CoA + Pyruvate <-> Acetyl-CoA + Oxaloacetate | cytoplasm | - | HPG27_RS01840 or WP_001124613.1 | -
ATP:branched-chain-fatty-acid 1-phosphotransferase | ATP + proton + Isobutyrate, 2-Methylpropanoate <-> 2-Methylpropanoyl phosphate + ADP | cytoplasm | - | WP_012552545.1 | -
(S)-Methylmalonyl-CoA hydrolase | Water + (S)-methylmalonyl-CoA(5-) <-> Methylmalonate + Coenzyme A + proton | cytoplasm | - | HPG27_RS04350 | -
3-Oxopropanoate:NADP+ oxidoreductase (decarboxylating, CoA-acetylating) | Coenzyme A + 3-oxopropanoate + Nicotinamide adenine dinucleotide phosphate <-> proton + Malonyl-CoA + Nicotinamide adenine dinucleotide phosphate - reduced | cytoplasm | - | WP_000860930.1 or HPG27_RS05925 | -